Eggerthella_lenta_DSM11863 (turnbaughlab/2022_Elenta_metabolicReconstructions): Glycolysis/gluconeogenesis
Organism: Eggerthella lenta
21 reactions and 40 genes.

- ethanol + Nicotinamide adenine dinucleotide <=> acetaldehyde + proton + Nicotinamide adenine dinucleotide - reduced in the cytosol. alcohol dehydrogenase (ethanol) (EC 1.1.1.1, 1.1.1.71), encoded by (Eggerthella_lenta_DSM11863.CDS.3035_CDS or Eggerthella_lenta_DSM11863.CDS.3035) or (Eggerthella_lenta_DSM11863.CDS.3035 or Eggerthella_lenta_DSM11863.CDS.3035_CDS).
- acetaldehyde + Water + Nicotinamide adenine dinucleotide => acetate + 2 proton + Nicotinamide adenine dinucleotide - reduced in the cytosol. Aldehyde Dehydrogenase (Acetaldehyde, NAD) (EC 1.2.1.3, 1.2.1.5), encoded by Eggerthella_lenta_DSM11863.CDS.3034_CDS or Eggerthella_lenta_DSM11863.CDS.3034.
- acetate + ATP + Coenzyme A => Acetyl-CoA + AMP + Diphosphate in the cytosol. Acetyl Coenzyme A Synthetase (EC 6.2.1.1), encoded by Eggerthella_lenta_DSM11863.CDS.302 or Eggerthella_lenta_DSM11863.CDS.28 or Eggerthella_lenta_DSM11863.CDS.28_CDS or Eggerthella_lenta_DSM11863.CDS.302_CDS.
- D-Glycerate 2-phosphate <=> Water + Phosphoenolpyruvate in the cytosol. Enolase (EC 4.2.1.11), encoded by Eggerthella_lenta_DSM11863.CDS.1319 or Eggerthella_lenta_DSM11863.CDS.1319_CDS.
- ADP + proton + Phosphoenolpyruvate => ATP + pyruvate in the cytosol. Pyruvate Kinase (EC 2.7.1.40), encoded by Eggerthella_lenta_DSM11863.CDS.2621 or Eggerthella_lenta_DSM11863.CDS.2621_CDS.
- L-lactate + Nicotinamide adenine dinucleotide <=> proton + Nicotinamide adenine dinucleotide - reduced + pyruvate in the cytosol. L-Lactate Dehydrogenase (EC 1.1.1.27), encoded by (Eggerthella_lenta_DSM11863.CDS.1055 or Eggerthella_lenta_DSM11863.CDS.1055_CDS) or (Eggerthella_lenta_DSM11863.CDS.1055_CDS or Eggerthella_lenta_DSM11863.CDS.1055).
- ATP + hydrogenphosphate + pyruvate => AMP + proton + Phosphoenolpyruvate + Diphosphate in the cytosol. Pyruvate,phosphate dikinase. (EC 2.7.9.1), encoded by Eggerthella_lenta_DSM11863.CDS.917_CDS or Eggerthella_lenta_DSM11863.CDS.917.
- D-Fructose 1,6-bisphosphate <=> Dihydroxyacetone phosphate + Glyceraldehyde 3-phosphate in the cytosol. Fructose-Bisphosphate Aldolase (EC 4.1.2.13), encoded by (Eggerthella_lenta_DSM11863.CDS.2236 or Eggerthella_lenta_DSM11863.CDS.2236_CDS) or (Eggerthella_lenta_DSM11863.CDS.2055_CDS or Eggerthella_lenta_DSM11863.CDS.2055).
- Dihydroxyacetone phosphate <=> Glyceraldehyde 3-phosphate in the cytosol. Triose-Phosphate Isomerase (EC 5.3.1.1), encoded by Eggerthella_lenta_DSM11863.CDS.1808_CDS or Eggerthella_lenta_DSM11863.CDS.1808.
- Glyceraldehyde 3-phosphate + Nicotinamide adenine dinucleotide + hydrogenphosphate <=> 3-Phospho-D-glyceroyl phosphate + proton + Nicotinamide adenine dinucleotide - reduced in the cytosol. Glyceraldehyde-3-Phosphate Dehydrogenase (EC 1.2.1.12, 1.2.1.59), encoded by Eggerthella_lenta_DSM11863.CDS.1806_CDS or Eggerthella_lenta_DSM11863.CDS.1806.
- 3-Phospho-D-glyceroyl phosphate + Water => 3-Phospho-D-glycerate + proton + hydrogenphosphate in the cytosol. Acylphosphatase (EC 3.6.1.7), encoded by Eggerthella_lenta_DSM11863.CDS.3257_CDS or Eggerthella_lenta_DSM11863.CDS.3257.
- 3-Phospho-D-glycerate + ATP <=> 3-Phospho-D-glyceroyl phosphate + ADP in the cytosol. Phosphoglycerate Kinase (EC 2.7.2.3), encoded by Eggerthella_lenta_DSM11863.CDS.1807_CDS or Eggerthella_lenta_DSM11863.CDS.1807.
- D-Glycerate 2-phosphate <=> 3-Phospho-D-glycerate in the cytosol. Phosphoglycerate Mutase (EC 5.4.2.1, 5.4.2.11, 5.4.2.12), encoded by Eggerthella_lenta_DSM11863.CDS.1809 or Eggerthella_lenta_DSM11863.CDS.1809_CDS.
- D-Fructose 1,6-bisphosphate + Water => D-Fructose 6-phosphate + hydrogenphosphate in the cytosol. Fructose-Bisphosphatase (EC 3.1.3.11), encoded by (Eggerthella_lenta_DSM11863.CDS.506_CDS or Eggerthella_lenta_DSM11863.CDS.506) or (Eggerthella_lenta_DSM11863.CDS.872_CDS or Eggerthella_lenta_DSM11863.CDS.872).
- beta-D-glucose 6-phosphate <=> D-Fructose 6-phosphate in the cytosol. beta-D-Glucose 6-phosphate ketol-isomerase (EC 5.3.1.9), encoded by Eggerthella_lenta_DSM11863.CDS.3256_CDS or Eggerthella_lenta_DSM11863.CDS.3256.
- D-Glucose 6-phosphate <=> D-Fructose 6-phosphate in the cytosol. Glucose-6-Phosphate Isomerase (EC 5.3.1.9), encoded by Eggerthella_lenta_DSM11863.CDS.3256 or Eggerthella_lenta_DSM11863.CDS.3256_CDS.
- dihydrolipoamide + Nicotinamide adenine dinucleotide => proton + lipoamide + Nicotinamide adenine dinucleotide - reduced in the cytosol. pyruvate dehydrogenase (dihydrolipoamide dehydrogenase), encoded by Eggerthella_lenta_DSM11863.CDS.3317_CDS or Eggerthella_lenta_DSM11863.CDS.3317.
- GTP + Oxaloacetate => carbon dioxide + GDP + Phosphoenolpyruvate in the cytosol. Phosphoenolpyruvate Carboxykinase (GTP), encoded by Eggerthella_lenta_DSM11863.CDS.462 or Eggerthella_lenta_DSM11863.CDS.462_CDS.
- D-Glucose 1-phosphate <=> D-Glucose 6-phosphate in the cytosol. Phosphoglucomutase (EC 5.4.2.2, 5.4.2.5, 5.4.2.8), no gene assigned.
- D-Glucose 6-phosphate <=> beta-D-glucose 6-phosphate in the cytosol. alpha-D-Glucose 6-phosphate ketol-isomerase (EC 5.1.3.15, 5.3.1.9), encoded by Eggerthella_lenta_DSM11863.CDS.3256_CDS or Eggerthella_lenta_DSM11863.CDS.3256.
- D-Glyceraldehyde + Water + Nicotinamide adenine dinucleotide <=> D-glycerate + 2 proton + Nicotinamide adenine dinucleotide - reduced in the cytosol. D-Glyceraldehyde:NAD+ Oxidoreductase Ec:1.2.1.3, encoded by Eggerthella_lenta_DSM11863.CDS.3034 or Eggerthella_lenta_DSM11863.CDS.3034_CDS.

Genes: Eggerthella_lenta_DSM11863.CDS.302, Eggerthella_lenta_DSM11863.CDS.28, Eggerthella_lenta_DSM11863.CDS.28_CDS, Eggerthella_lenta_DSM11863.CDS.302_CDS, Eggerthella_lenta_DSM11863.CDS.3257_CDS, Eggerthella_lenta_DSM11863.CDS.3257, Eggerthella_lenta_DSM11863.CDS.3035_CDS, Eggerthella_lenta_DSM11863.CDS.3035, Eggerthella_lenta_DSM11863.CDS.3034_CDS, Eggerthella_lenta_DSM11863.CDS.3034, Eggerthella_lenta_DSM11863.CDS.1319, Eggerthella_lenta_DSM11863.CDS.1319_CDS, Eggerthella_lenta_DSM11863.CDS.2236, Eggerthella_lenta_DSM11863.CDS.2236_CDS, Eggerthella_lenta_DSM11863.CDS.2055_CDS, Eggerthella_lenta_DSM11863.CDS.2055, Eggerthella_lenta_DSM11863.CDS.506_CDS, Eggerthella_lenta_DSM11863.CDS.506, Eggerthella_lenta_DSM11863.CDS.872_CDS, Eggerthella_lenta_DSM11863.CDS.872, Eggerthella_lenta_DSM11863.CDS.3256_CDS, Eggerthella_lenta_DSM11863.CDS.3256, Eggerthella_lenta_DSM11863.CDS.1806_CDS, Eggerthella_lenta_DSM11863.CDS.1806, Eggerthella_lenta_DSM11863.CDS.1055, Eggerthella_lenta_DSM11863.CDS.1055_CDS, Eggerthella_lenta_DSM11863.CDS.3317_CDS, Eggerthella_lenta_DSM11863.CDS.3317, Eggerthella_lenta_DSM11863.CDS.462, Eggerthella_lenta_DSM11863.CDS.462_CDS, Eggerthella_lenta_DSM11863.CDS.1807_CDS, Eggerthella_lenta_DSM11863.CDS.1807, Eggerthella_lenta_DSM11863.CDS.1809, Eggerthella_lenta_DSM11863.CDS.1809_CDS, Eggerthella_lenta_DSM11863.CDS.917_CDS, Eggerthella_lenta_DSM11863.CDS.917, Eggerthella_lenta_DSM11863.CDS.2621, Eggerthella_lenta_DSM11863.CDS.2621_CDS, Eggerthella_lenta_DSM11863.CDS.1808_CDS, Eggerthella_lenta_DSM11863.CDS.1808